One subsystem of Gut microbiome atlas model msp_0089, a genome-scale metabolic model of Alistipes finegoldii (metagenomic species pangenome msp_0089): 17 reactions.
The model file names no subsystems; reactions are grouped by the subsystem or pathway that their identifiers have in BiGG, VMH, KEGG or MetaCyc, so a group may be only a fragment of its pathway.

reaction | equation | compartment | EC | gene rule | PMID
ATP:D-ribose 5-phosphotransferase | ATP + D-Ribose => ADP + ribose-5-phosphate | cytosol | 2.7.1.15 | - | -
ATP:D-ribose-5-phosphate pyrophosphotransferase | ATP + ribose-5-phosphate => AMP + PRPP | cytosol | 2.7.6.1 | - | -
D-Ribose-5-phosphate ketol-isomerase | ribose-5-phosphate <=> D-Ribulose5-phosphate | cytosol | 5.3.1.6 | - | -
D-Ribulose-5-phosphate 3-epimerase | D-Ribulose5-phosphate <=> D-Xylulose5-phosphate | cytosol | 5.1.3.1 | - | -
D-Ribose 1,5-phosphomutase | Ribose 1-phosphate <=> ribose-5-phosphate | cytosol | 5.4.2.2, 5.4.2.7 | - | -
beta-D-Glucose:NAD+ 1-oxoreductase | NAD + beta-D-Glucose <=> NADH + H+ + Gluconolactone | cytosol | 1.1.1.47 | - | -
beta-D-Glucose:NADP+ 1-oxoreductase | NADP + beta-D-Glucose <=> NADPH + H+ + Gluconolactone | cytosol | 1.1.1.47 | - | -
ATP:2-dehydro-3-deoxy-D-gluconate 6-phosphotransferase | ATP + 2-keto-3-deoxygluconate => ADP + 2-Keto-3-deoxy-6-phosphogluconate | cytosol | 2.7.1.45 | - | -
2-dehydro-3-deoxy-D-gluconate-6-phosphate | 2-Keto-3-deoxy-6-phosphogluconate <=> Pyruvate + Glyceraldehyde3-phosphate | cytosol | 4.1.2.14 | - | -
2-Deoxy-D-ribose-5-phosphate acetaldehyde-lyase | deoxyribose-5-phosphate <=> Acetaldehyde + Glyceraldehyde3-phosphate | cytosol | 4.1.2.4 | - | -
Sedoheptulose-7-phosphate:D-glyceraldehyde-3-phosphate | Glyceraldehyde3-phosphate + Sedoheptulose7-phosphate => ribose-5-phosphate + D-Xylulose5-phosphate | cytosol | 2.2.1.1 | - | -
Sedoheptulose-7-phosphate:D-glyceraldehyde-3-phosphate | Glyceraldehyde3-phosphate + Sedoheptulose7-phosphate <=> D-fructose-6-phosphate + D-Erythrose4-phosphate | cytosol | 2.2.1.2 | - | -
6-Phospho-D-glucono-1,5-lactone lactonohydrolase | H2O + 6-phospho-D-glucono-1-5-lactone => H+ + 6-Phospho-D-gluconate | cytosol | 3.1.1.31 | - | -
2-Deoxy-D-ribose 1-phosphate 1,5-phosphomutase | deoxyribose-1-phosphate <=> deoxyribose-5-phosphate | cytosol | 5.4.2.7 | - | -
Deoxyribokinase | ADP + deoxyribose-5-phosphate <=> ATP + Thyminose | cytosol | 2.7.1.15 | - | -
D-glucose:ubiquinone oxidoreductase | D-Glucose + Q => Gluconolactone + QH2 | cytosol | 1.1.5.2 | - | -
glycerate kinase | ATP + Glycerate => ADP + 2-Phospho-D-glycerate | cytosol | 2.7.1.31 | - | -

Subsystem: Pentose phosphate pathway